Selenocompound metabolism in Segatella oris
Subsystem of 28135.5 (emmamglass/Bacterial_Pathogens_GENRE_Database), a genome-scale metabolic model of Segatella oris. It holds 7 reactions and 19 genes.
The model file names no subsystems; reactions are grouped by the subsystem or pathway that their identifiers have in BiGG, VMH, KEGG or MetaCyc, so a group may be only a fragment of its pathway.
Gene identifiers with a prefix, such as emt:CPZ25_015905, appear to be sequence matches in KEGG and can belong to other species.

- 3 NADPH + Selenite + 4 H+ <-> 3 NADP + Selenide + 3 H2O in the cytosol. Hydrogen selenide:NADP+ oxidoreductase (EC 1.8.1.-, 1.8.1.9), encoded by emt:CPZ25_015905 or mll:B1R94_15795 or tpr:Tpau_2496.
- Selenocysteine + AH2 <-> L-Alanine + Selenide + A in the cytosol. CHLREDRAFT_179884 aminotransferase-like protein [SP:A8JGE3_CHLRE] (EC 4.4.1.16), encoded by rvi:RVIR1_05940 or rhj:HZY79_11435 or ttp:E6P07_06750 or poc:NCTC13071_02611.
- Methylselenic acid + 2 NADPH + 3 H+ <-> Methaneselenol + 2 H2O + 2 NADP in the cytosol. methaneselenol:NADP+ oxidoreductase (EC 1.8.1.9), encoded by emt:CPZ25_015905 or mll:B1R94_15795 or tpr:Tpau_2496.
- Selenate + ATP <-> PPi + Adenylylselenate in the cytosol. ATP:selenate adenylyltransferase (EC 2.7.7.4), encoded by cad:Curi_c25190 or brj:BKD03_09870 or pvs:A1sIA79_06410 or swd:Swoo_1687 or rpe:RPE_1761 or bra:BRADO1063 or nde:NIDE0411.
- Selenocystathionine + H2O <-> NH3 + Pyruvate + Selenohomocysteine in the cytosol. Selenocystathionine L-homocysteine-lyase (deaminating) (EC 4.4.1.8), encoded by poc:NCTC13071_02502.
- 5-Methyltetrahydropteroyltri-L-glutamate + Selenohomocysteine <-> Tetrahydropteroyltri-L-glutamate + Selenomethionine in the cytosol. 5-methyltetrahydropteroyltri-L-glutamate:L-selenohomocysteine Se-methyltransferase (EC 2.1.1.13, 2.1.1.14), encoded by pdt:Prede_0762 or daa:AKL17_2636.
- ATP + 2 H+ + Selenomethionine + tRNA(Met) <-> Selenomethionyl-tRNA(Met) + PPi + AMP in the cytosol. Selenomethionine:tRNAMet ligase (AMP-forming) (EC 6.1.1.10), encoded by poc:NCTC13071_00597 or bwd:CT694_30405.